One subsystem of cochliobolus_maize_leaf_community (niazchebuet/mazie_CH), a genome-scale metabolic model of an organism or community that the file does not name: 5 reactions and 3 genes.
The model file names no subsystems; reactions are grouped by the subsystem or pathway that their identifiers have in BiGG, VMH, KEGG or MetaCyc, so a group may be only a fragment of its pathway.

1. Aconitate hydratase, EC 4.2.1.3
   Citrate (mitochondrial) ⇌ cis-Aconitate (mitochondrial) + Water (mitochondrial)  (mitochondrion)
   Genes: 407792 or 198165

2. Aconitate hydratase, EC 4.2.1.3
   cis-Aconitate (mitochondrial) + Water (mitochondrial) ⇌ Isocitrate (mitochondrial)  (mitochondrion)
   Genes: 198165

3. Glutamate N-acetyltransferase, EC 2.3.1.35
   L-Glutamate (mitochondrial) + N2-Acetyl-L-ornithine (mitochondrial) ⇌ N-Acetyl-L-glutamate (mitochondrial) + L-Ornithine (mitochondrial)  (mitochondrion)
   Genes: 361160

4. Aconitate hydratase, EC 4.2.1.3
   Citrate ⇌ cis-Aconitate + H2O  (cytosol)

5. Aconitate hydratase, EC 4.2.1.3
   cis-Aconitate + H2O ⇌ Isocitrate  (cytosol)

Subsystem: Amino Acid Metabolism